De Novo Triacylglycerol Biosynthesis TG(8:0/21:0/19:0) (PW141173)

Organism: Mus musculus
Category: Metabolic
Propagated by homology from PW027732

Description
A triglyceride (TG, triacylglycerol, TAG, or triacylglyceride) is an ester derived from glycerol and three fatty acids. Triglycerides are the main constituents of body fat in humans and other animals, as well as vegetable fat. They are also present in the blood to enable the bidirectional transference of adipose fat and blood glucose from the liver, and are a major component of human skin oils. (Wikipedia) De novo biosynthesis of triglycerides is also known as the phosphatidic acid pathway, and it is mainly associated with the liver and adipose tissue. All membrane-localized enzymes are coloured dark green in the image. First, dihydroxyacetone phosphate (or glycerone phosphate) from glycolysis is used by the cytosolic enzyme glycerol-3-phosphate dehydrogenase [NAD(+)] to synthesize sn-glycerol 3-phosphate. Second, the mitochondrial outer membrane enzyme glycerol-3-phosphate acyltransferase esterifies an acyl-group to the sn-1 position of sn-glycerol 3-phosphate to form 1-acyl-sn-glycerol 3-phosphate (lysophosphatidic acid or LPA). The next three steps are localized to the endoplasmic reticulum membrane. The enzyme 1-acyl-sn-glycerol-3-phosphate acyltransferase converts LPA into phosphatidic acid (1,2-diacyl-sn-glycerol 3-phosphate) by esterifying an acyl-group to the sn-2 position of the glycerol backbone. Next, magnesium-dependent phosphatidate phosphatase catalyzes the conversion of phosphatidic acid into diacylglycerol. Last, the enzyme diacylglycerol O-acyltransferase synthesizes triacylglycerol from diacylglycerol and a fatty acyl-CoA.

Proteins
Glycerol-3-phosphate dehydrogenase [NAD(+)], cytoplasmic (Gpd1, P13707); Glycerol-3-phosphate dehydrogenase [NAD(+)], cytoplasmic (Gpd1, Q5DTS5); Glycerol-3-phosphate acyltransferase; 1-acyl-sn-glycerol-3-phosphate acyltransferase

Genes in the diagram
Gpam, Agpat1, Lpin1, Dgat1

Metabolites
Coenzyme A; DG(8:0/21:0/0:0); Dihydroxyacetone phosphate; Glycerol 3-phosphate; Heneicosanoyl-CoA; Hydrogen Ion; LysoPA(8:0/0:0); NAD; NADH; Nonadecanoyl-CoA; Octanoyl-CoA; PA(8:0/21:0); Phosphate; TG(8:0/21:0/19:0); Water

Reactions among these elements
1. Dihydroxyacetone phosphate + NADH => Glycerol 3-phosphate + NAD; catalysed by Glycerol-3-phosphate dehydrogenase [NAD(+)], cytoplasmic (Gpd1)
2. Octanoyl-CoA + Glycerol 3-phosphate => Coenzyme A + LysoPA(8:0/0:0); catalysed by Glycerol-3-phosphate acyltransferase (Gpam)
3. LysoPA(8:0/0:0) + Heneicosanoyl-CoA => Coenzyme A + PA(8:0/21:0); catalysed by 1-Acyl-sn-glycerol-3-phosphate acyltransferase
4. PA(8:0/21:0) + Water => DG(8:0/21:0/0:0) + Phosphate; catalysed by Phosphatidate phosphatase
5. DG(8:0/21:0/0:0) + Nonadecanoyl-CoA => TG(8:0/21:0/19:0) + Coenzyme A; catalysed by Diacylglycerol O-acyltransferase